Gut microbiome atlas model msp_0140: Citrate cycle (TCA cycle)
Organism: Klebsiella oxytoca (metagenomic species pangenome msp_0140)
11 reactions.
The model file names no subsystems; reactions are grouped by the subsystem or pathway that their identifiers have in BiGG, VMH, KEGG or MetaCyc, so a group may be only a fragment of its pathway.

1. Oxalosuccinate:NADP+ oxidoreductase (decarboxylating) (rxn00199), EC 1.1.1.42
   H+ + Oxalosuccinate -> CO2 + 2-Oxoglutarate  (cytosol)

2. 2-oxoglutarate:ferredoxin oxidoreductase (decarboxylating) (rxn14048), EC 1.2.7.3
   CoA + 2-Oxoglutarate + 2 Oxidizedferredoxin -> CO2 + 2 H+ + Succinyl-CoA + 2 Reducedferredoxin  (cytosol)

3. succinyl-CoA:enzyme N6-(dihydrolipoyl)lysine S-succinyltransferase (rxn01872), EC 2.3.1.61
   Succinyl-CoA + Dihydrolipoamide <-> CoA + S-Succinyldihydrolipoamide  (cytosol)

4. (S)-malate:NAD+ oxidoreductase (rxn00248), EC 1.1.1.37
   NAD + L-Malate <-> NADH + Oxaloacetate + H+  (cytosol)

5. Pyruvate:carbon-dioxide ligase (ADP-forming) (rxn00250), EC 6.4.1.1
   ATP + Pyruvate + H2CO3 <-> ADP + Phosphate + Oxaloacetate + H+  (cytosol)

6. Citrate oxaloacetate-lyase ((pro-3S)-CH2COO- -> acetyl-CoA) (rxn00256), EC 2.3.3.1, 2.3.3.3, 4.1.3.7
   H2O + Acetyl-CoA + Oxaloacetate -> CoA + H+ + Citrate  (cytosol)

7. citrate hydro-lyase (rxn00974), EC 4.2.1.3, 4.2.1.4
   Citrate <-> H2O + cis-Aconitate  (cytosol)

8. isocitrate hydro-lyase (rxn01388), EC 4.2.1.3
   Isocitrate <-> H2O + cis-Aconitate  (cytosol)

9. (S)-Malate hydro-lyase (rxn00799), EC 4.2.1.2
   L-Malate <-> H2O + Fumarate  (cytosol)

10. Succinate:ubiquinone oxidoreductase (rxn06109), EC 1.3.5.1
   Succinate + Q <-> Fumarate + QH2  (cytosol)

11. Isocitrate:NADP+ oxidoreductase (decarboxylating) (rxn01387), EC 1.1.1.42
   NADPH + H+ + Oxalosuccinate -> NADP + Isocitrate  (cytosol)